One subsystem of target_model_temp_malcoa (kaist-sbml/gem), a genome-scale metabolic model of an organism or community that the file does not name: 21 reactions and 24 genes.

- IMP + L-Aspartate + GTP → GDP + Phosphate + N6-(1,2-Dicarboxyethyl)-AMP + 2 H+ in the cytoplasm. adenylosuccinate synthase (EC 6.3.4.4), encoded by SVEN_RS16780.
- N6-(1,2-Dicarboxyethyl)-AMP ⇌ Fumarate + AMP in the cytoplasm. adenylsuccinate lyase (EC 4.3.2.2), encoded by SVEN_RS04130.
- (S)-2-[5-Amino-1-(5-phospho-D-ribosyl)imidazole-4-carboxamido]succinate ⇌ 5-Amino-1-(5-Phospho-D-ribosyl)imidazole-4-carboxamide + Fumarate in the cytoplasm. adenylosuccinate lyase (EC 4.3.2.2), encoded by SVEN_RS04130.
- 10-Formyltetrahydrofolate + 5-Amino-1-(5-Phospho-D-ribosyl)imidazole-4-carboxamide ⇌ 5-Formamido-1-(5-phospho-D-ribosyl)imidazole-4-carboxamide + 5,6,7,8-Tetrahydrofolate in the cytoplasm. phosphoribosylaminoimidazolecarboxamide formyltransferase (EC 2.1.2.3), encoded by SVEN_RS22295.
- IMP + H2O ⇌ 5-Formamido-1-(5-phospho-D-ribosyl)imidazole-4-carboxamide in the cytoplasm. IMP cyclohydrolase (EC 2.1.2.3, 3.5.4.10), encoded by SVEN_RS22295.
- N1-(5-Phospho-D-ribosyl)glycinamide + 10-Formyltetrahydrofolate ⇌ N2-Formyl-N1-(5-phospho-D-ribosyl)glycinamide + H+ + 5,6,7,8-Tetrahydrofolate in the cytoplasm. phosphoribosylglycinamide formyltransferase (EC 2.1.2.2), encoded by SVEN_RS22290.
- L-Glutamine + H2O + ATP + N2-Formyl-N1-(5-phospho-D-ribosyl)glycinamide → L-Glutamate + H+ + 2-(Formamido)-N1-(5-phospho-D-ribosyl)acetamidine + ADP + Phosphate in the cytoplasm. phosphoribosylformylglycinamidine synthase (EC 6.3.5.3), encoded by SVEN_RS18975 and SVEN_RS18980 and SVEN_RS18985.
- ATP + 2-(Formamido)-N1-(5-phospho-D-ribosyl)acetamidine → ADP + 2 H+ + Phosphate + 5-amino-1-(5-phospho-D-ribosyl)imidazole in the cytoplasm. phosphoribosylaminoimidazole synthase (EC 6.3.3.1), encoded by SVEN_RS19020.
- 5-amino-1-(5-phospho-D-ribosyl)imidazole + CO2 ⇌ H+ + 5-amino-1-(5-phospho-D-ribosyl)imidazole-4-carboxylate in the cytoplasm. phosphoribosylaminoimidazole carboxylase (EC 4.1.1.21), encoded by SVEN_RS13805 and SVEN_RS13810.
- L-Aspartate + ATP + 5-amino-1-(5-phospho-D-ribosyl)imidazole-4-carboxylate → Phosphate + H+ + (S)-2-[5-Amino-1-(5-phospho-D-ribosyl)imidazole-4-carboxamido]succinate + ADP in the cytoplasm. phosphoribosylaminoimidazolesuccinocarboxamide synthase (EC 6.3.2.6), encoded by SVEN_RS18930.
- L-Aspartate + Carbamoyl phosphate → Phosphate + N-Carbamoyl-L-aspartate + H+ in the cytoplasm. aspartate carbamoyltransferase (EC 2.1.3.2), encoded by SVEN_RS05285.
- (S)-Dihydroorotate + H2O ⇌ H+ + N-Carbamoyl-L-aspartate in the cytoplasm. dihydroorotase (EC 3.5.2.3), encoded by SVEN_RS05280 or SVEN_RS30310.
- UTP + ATP + Ammonium → Phosphate + CTP + 2 H+ + ADP in the cytoplasm. CTP synthase (NH3) (EC 6.3.4.2), encoded by SVEN_RS06905.
- H2O + ATP + L-Glutamine + UTP → L-Glutamate + ADP + Phosphate + 2 H+ + CTP in the cytoplasm. CTP synthase (glutamine) (EC 6.3.4.2), encoded by SVEN_RS06905.
- Menaquinone 9 + (S)-Dihydroorotate → Orotate + Menaquinol 9 in the cytoplasm. dihydroorotic acid (menaquinone-9), encoded by SVEN_RS05260.
- Orotidine 5'-phosphate + Diphosphate ⇌ Orotate + 5-Phospho-alpha-D-ribose 1-diphosphate in the cytoplasm. orotate phosphoribosyltransferase (EC 2.4.2.10), encoded by SVEN_RS16885.
- L-Glutamine + 5-Phospho-alpha-D-ribose 1-diphosphate + H2O → Diphosphate + 5-Phospho-beta-D-ribosylamine + L-Glutamate in the cytoplasm. glutamine phosphoribosyldiphosphate amidotransferase (EC 2.4.2.14), encoded by SVEN_RS19015.
- 5-Phospho-beta-D-ribosylamine + Glycine + ATP ⇌ H+ + N1-(5-Phospho-D-ribosyl)glycinamide + Phosphate + ADP in the cytoplasm. phosphoribosylglycinamide synthase (EC 6.3.4.13), encoded by SVEN_RS18915.
- NAD+ + H2O + IMP → NADH + Xanthosine 5'-phosphate + H+ in the cytoplasm. IMP dehydrogenase (EC 1.1.1.205), encoded by (SVEN_RS22120 and SVEN_RS05135 and SVEN_RS22125) or SVEN_RS22120 or SVEN_RS05135.
- Xanthosine 5'-phosphate + H2O + L-Glutamine + ATP → AMP + L-Glutamate + Diphosphate + 2 H+ + GMP in the cytoplasm. GMP synthase (EC 6.3.5.2), encoded by SVEN_RS22170.
- Orotidine 5'-phosphate + H+ → CO2 + UMP in the cytoplasm. orotidine-5'-phosphate decarboxylase (EC 4.1.1.23), encoded by SVEN_RS05255.

Subsystem: Purine and Pyrimidine Biosynthesis